# Degradation of aromatic compounds - Mycobacterium tuberculosis Haarlem/NITR202
KEGG pathway mtuh01220
Organism: Mycobacterium tuberculosis Haarlem/NITR202 (Prokaryotes > Bacteria > Actinomycetota > Mycobacterium)
Genes are placed on KEGG's reference pathway by orthology. The organism may not use every step.
Class: Pathway map

Reactions:
2-Hydroxy-2,4-pentadienoate => 4-Hydroxy-2-oxopentanoate. 2-Hydroxy-2,4-pentadienoate + H2O <=> 4-Hydroxy-2-oxopentanoate (R02601, EC 4.2.1.80). Catalysed by 2-keto-4-pentenoate hydratase: I917_24815.
4-Hydroxy-2-oxopentanoate => Pyruvate + Acetaldehyde. Acetaldehyde + Pyruvate <=> 4-Hydroxy-2-oxopentanoate (R00750, EC 4.1.3.39). Catalysed by 4-hydroxy 2-oxovalerate aldolase: I917_24355, I917_24800.
Acetaldehyde => Acetyl-CoA. Acetaldehyde + CoA + NAD+ <=> Acetyl-CoA + NADH + H+ (R00228, EC 1.2.1.10). Catalysed by acetaldehyde dehydrogenase: I917_24810.
2-Carboxy-2,5-dihydro-5-oxofuran-2-acetate => 2-Oxo-2,3-dihydrofuran-5-acetate. 2-Carboxy-2,5-dihydro-5-oxofuran-2-acetate <=> 2-Oxo-2,3-dihydrofuran-5-acetate + CO2 (R03470, EC 4.1.1.44). Catalysed by 4-carboxymuconolactone decarboxylase: I917_05465.
3-Hydroxy-5,9,17-trioxo-4,5:9,10-disecoandrosta-1(10),2-dien-4-oate => 3-[(3aS,4S,7aS)-7a-Methyl-1,5-dioxo-octahydro-1H-inden-4-yl]propanoate. 3-Hydroxy-5,9,17-trioxo-4,5:9,10-disecoandrosta-1(10),2-dien-4-oate + H2O <=> 3-[(3aS,4S,7aS)-7a-Methyl-1,5-dioxo-octahydro-1H-inden-4-yl]propanoate + (2Z,4Z)-2-Hydroxyhexa-2,4-dienoate (R09883, EC 3.7.1.17). Catalysed by 4,5:9,10-diseco-3-hydroxy-5,9,17-trioxoandrosta-1(10),2-diene-4-oate hydrolase: I917_25075.
